Achromobacter xylosoxidans GCF_002192705.1 (cristalzucsd/Achromobacter_xylosoxidans): Amino Acid Metabolism
Organism: Achromobacter xylosoxidans
4 reactions.
The model file names no subsystems; reactions are grouped by the subsystem or pathway that their identifiers have in BiGG, VMH, KEGG or MetaCyc, so a group may be only a fragment of its pathway.

- H2O + Gly glu L <=> L-Glutamate + Glycine in the cytoplasm. Aminopeptidase, no gene assigned.
- H2O + Gly asn L <=> Glycine + L-Asparagine in the cytoplasm. Aminopeptidase, no gene assigned.
- H2O + Gly pro L => Glycine + L-Proline in the cytoplasm. Aminopeptidase, no gene assigned.
- H2O + Ala L asp L <=> L-Aspartate + L-Alanine in the cytoplasm. Aminopeptidase, no gene assigned.